One subsystem of 38284.26 (emmamglass/ProbioticsAndWomensHealth), a genome-scale metabolic model of Corynebacterium accolens: 8 reactions and 7 genes.
The model file names no subsystems; reactions are grouped by the subsystem or pathway that their identifiers have in BiGG, VMH, KEGG or MetaCyc, so a group may be only a fragment of its pathway.
Gene identifiers with a prefix, such as paut:Pdca_35290, appear to be sequence matches in KEGG and can belong to other species.

reaction | equation | compartment | EC | gene rule | PMID
limonene,NADPH:oxygen oxidoreductase | (+)-Limonene + NADPH + O2 + H+ => Limonene oxide + H2O + NADP | cytosol | 1.14.13.107 | paut:Pdca_35290 or sesp:BN6_21310 or sphj:BSL82_10485 | -
(S)-limonene,NADH:oxygen oxidoreductase | Limonene + NADH + O2 + H+ => (4S)-Limonene-1,2-epoxide + H2O + NAD | cytosol | 1.14.13.107 | paut:Pdca_35290 or sesp:BN6_21310 or sphj:BSL82_10485 | -
Limonene 1,2-Monooxygenase | NADH + O2 + H+ + (+)-Limonene => H2O + NAD + Limonene oxide | cytosol | 1.14.13.107 | paut:Pdca_35290 or sesp:BN6_21310 or sphj:BSL82_10485 | -
(S)-limonene,NADPH:oxygen oxidoreductase | NADPH + O2 + H+ + Limonene => H2O + NADP + (4S)-Limonene-1,2-epoxide | cytosol | 1.14.13.107 | paut:Pdca_35290 or sesp:BN6_21310 or sphj:BSL82_10485 | -
4-isopropenyl-7-methyloxepan-2-one lactonohydrolase | (4S,7R)-4-Isopropenyl-7-methyl-2-oxo-oxepanone + H2O => (3S)-6-Hydroxy-3-isopropenyl-heptanoate + H+ | cytosol | 3.1.1.83 | palg:HFP57_06675 or pmob:HG718_09215 | -
Aldehyde:NAD+ oxidoreductase | Perillaldehyde + H2O + NAD <=> Perillic acid + NADH + 2 H+ | cytosol | 1.2.1.3 | sld:T261_0279 | -
cis-2-Methyl-5-isopropylhexa-2,5-dienoyl-CoA hydro-lyase | cis-2-Methyl-5-isopropylhexa-2,5-dienoyl-CoA + H2O <=> 3-Hydroxy-2,6-dimethyl-5-methylene-heptanoyl-CoA | cytosol | 4.2.1.17 | ccj:UL81_03965 | -
trans-2-Methyl-5-isopropylhexa-2,5-dienoyl-CoA hydro-lyase | trans-2-Methyl-5-isopropylhexa-2,5-dienoyl-CoA + H2O <=> 3-Hydroxy-2,6-dimethyl-5-methylene-heptanoyl-CoA | cytosol | 4.2.1.17 | ccj:UL81_03965 | -

Subsystem: Limonene and pinene degradation